model_EMatrix_LB_no_low (opencobra/cobratoolbox): Reactions with no subsystem (part 59 of 85)
Organism: an organism or community that the file does not name
12155 reactions.

6174. IF2_FORM
   InfB_mono + GTP C10H12N5O14P3 + H2O -> IF2-GDP + H+ + Phosphate

6175. b3181_fold_KJE_2
   GrpE_dim + b3181_m_DnaKJ_complex + H2O -> DnaJ_dim_inact + GreA_DnaK_GrpE_complex + ADP C10H12N5O10P2 + H+ + Phosphate

6176. b3181_fold_KJE_3
   GreA_DnaK_GrpE_complex + ATP C10H12N5O13P3 -> DnaK_mono.ATP_inact + GreA_mono + GrpE_dim_inact

6177. tscr_elo_TU0-1_ini_rho_dep
   GreA_mono + GreB_mono + Mfd_mono + NusA_mono + NusG_mono + Rho_hexa + RpoZ_mono + transcr_ini_TU0-1_cplx <-> transcr_elo_TU0-1_cplx

6178. tscr_elo_term_TU0-1_rho_dep
   951 ATP C10H12N5O13P3 + 973 CTP C9H12N3O14P3 + 1173 GTP C10H12N5O14P3 + 3 H2O + transcr_elo_TU0-1_cplx + 928 UTP C9H11N2O15P3 -> GreA_mono_inact + GreB_mono_inact + Mfd_mono_inact + NusA_mono_inact + NusG_mono_inact + Rho_hexa_inact + RpoZ_mono_inact + TU0-1_DNA_neu + TU0-1_mRNA + 3 ADP C10H12N5O10P2 + 3 H+ + hRNAP_inact + 3 Phosphate + 4022 Diphosphate

6179. TU0-1_DNA_act_bind
   TU0-1_DNA_neu -> TU0-1_DNA_act

6180. TU0-1_cleavage_cplx
   RNase_III_dim + TU0-1_mRNA <-> TU0-1_mRNA_cleav_cplx

6181. TU0-1_cleavage
   TU0-1_mRNA_cleav_cplx + 178 H2O -> RNase_III_dim_inact + 56 AMP C10H12N5O7P + b1089_v2_mRNA + b1090_v1_mRNA + b1091_v2_mRNA + b1092_v3_mRNA + b1093_v4_mRNA + 39 CMP C9H12N3O8P + 49 GMP C10H12N5O8P + 178 H+ + 30 UMP C9H11N2O9P

6182. b1089_v2_mRNA_CONV
   b1089_v2_mRNA -> b1089_mRNA_1

6183. tl_ini_b1089_1_rib
   b1089_mRNA_1 + fmet_tRNA_met + H2O + rib_30_ini + rib_50 -> IF1_inact + IF2-GDP + IF3_inact + H+ + Phosphate + rib_ini_b1089_1

6184. tl_ini_b1089_3_rib
   b1089_mRNA_1 + 3 fmet_tRNA_met + 3 H2O + 3 rib_30_ini + 3 rib_50 -> 3 IF1_inact + 3 IF2-GDP + 3 IF3_inact + 3 H+ + 3 Phosphate + rib_ini_b1089_3

6185. b1090_v1_mRNA_CONV
   b1090_v1_mRNA -> b1090_mRNA_1

6186. tl_ini_b1090_10_rib
   b1090_mRNA_1 + 10 fmet_tRNA_met + 10 H2O + 10 rib_30_ini + 10 rib_50 -> 10 IF1_inact + 10 IF2-GDP + 10 IF3_inact + 10 H+ + 10 Phosphate + rib_ini_b1090_10

6187. tl_ini_b1090_1_rib
   b1090_mRNA_1 + fmet_tRNA_met + H2O + rib_30_ini + rib_50 -> IF1_inact + IF2-GDP + IF3_inact + H+ + Phosphate + rib_ini_b1090_1

6188. tl_ini_b1090_20_rib
   b1090_mRNA_1 + 20 fmet_tRNA_met + 20 H2O + 20 rib_30_ini + 20 rib_50 -> 20 IF1_inact + 20 IF2-GDP + 20 IF3_inact + 20 H+ + 20 Phosphate + rib_ini_b1090_20

6189. b1091_v2_mRNA_CONV
   b1091_v2_mRNA -> b1091_mRNA_1

6190. tl_ini_b1091_18_rib
   b1091_mRNA_1 + 18 fmet_tRNA_met + 18 H2O + 18 rib_30_ini + 18 rib_50 -> 18 IF1_inact + 18 IF2-GDP + 18 IF3_inact + 18 H+ + 18 Phosphate + rib_ini_b1091_18

6191. tl_ini_b1091_1_rib
   b1091_mRNA_1 + fmet_tRNA_met + H2O + rib_30_ini + rib_50 -> IF1_inact + IF2-GDP + IF3_inact + H+ + Phosphate + rib_ini_b1091_1

6192. tl_ini_b1091_9_rib
   b1091_mRNA_1 + 9 fmet_tRNA_met + 9 H2O + 9 rib_30_ini + 9 rib_50 -> 9 IF1_inact + 9 IF2-GDP + 9 IF3_inact + 9 H+ + 9 Phosphate + rib_ini_b1091_9

6193. b1092_v3_mRNA_CONV
   b1092_v3_mRNA -> b1092_mRNA_1

6194. tl_ini_b1092_18_rib
   b1092_mRNA_1 + 18 fmet_tRNA_met + 18 H2O + 18 rib_30_ini + 18 rib_50 -> 18 IF1_inact + 18 IF2-GDP + 18 IF3_inact + 18 H+ + 18 Phosphate + rib_ini_b1092_18

6195. tl_ini_b1092_1_rib
   b1092_mRNA_1 + fmet_tRNA_met + H2O + rib_30_ini + rib_50 -> IF1_inact + IF2-GDP + IF3_inact + H+ + Phosphate + rib_ini_b1092_1

6196. tl_ini_b1092_9_rib
   b1092_mRNA_1 + 9 fmet_tRNA_met + 9 H2O + 9 rib_30_ini + 9 rib_50 -> 9 IF1_inact + 9 IF2-GDP + 9 IF3_inact + 9 H+ + 9 Phosphate + rib_ini_b1092_9

6197. b1093_v4_mRNA_CONV
   b1093_v4_mRNA -> b1093_mRNA_1

6198. tl_ini_b1093_14_rib
   b1093_mRNA_1 + 14 fmet_tRNA_met + 14 H2O + 14 rib_30_ini + 14 rib_50 -> 14 IF1_inact + 14 IF2-GDP + 14 IF3_inact + 14 H+ + 14 Phosphate + rib_ini_b1093_14

6199. tl_ini_b1093_1_rib
   b1093_mRNA_1 + fmet_tRNA_met + H2O + rib_30_ini + rib_50 -> IF1_inact + IF2-GDP + IF3_inact + H+ + Phosphate + rib_ini_b1093_1

6200. tl_ini_b1093_7_rib
   b1093_mRNA_1 + 7 fmet_tRNA_met + 7 H2O + 7 rib_30_ini + 7 rib_50 -> 7 IF1_inact + 7 IF2-GDP + 7 IF3_inact + 7 H+ + 7 Phosphate + rib_ini_b1093_7

6201. tscr_elo_TU0-2081_ini_rho_dep
   GreA_mono + GreB_mono + Mfd_mono + NusA_mono + NusG_mono + Rho_hexa + RpoZ_mono + transcr_ini_TU0-2081_cplx <-> transcr_elo_TU0-2081_cplx

6202. tscr_elo_term_TU0-2081_rho_dep
   804 ATP C10H12N5O13P3 + 901 CTP C9H12N3O14P3 + 981 GTP C10H12N5O14P3 + 3 H2O + transcr_elo_TU0-2081_cplx + 748 UTP C9H11N2O15P3 -> GreA_mono_inact + GreB_mono_inact + Mfd_mono_inact + NusA_mono_inact + NusG_mono_inact + Rho_hexa_inact + RpoZ_mono_inact + TU0-2081_DNA_neu + 3 ADP C10H12N5O10P2 + b1114_v1_mRNA + 3 H+ + hRNAP_inact + 3 Phosphate + 3431 Diphosphate

6203. TU0-2081_DNA_act_bind
   TU0-2081_DNA_neu -> TU0-2081_DNA_act

6204. b1114_v1_mRNA_CONV
   b1114_v1_mRNA -> b1114_mRNA_1

6205. tscr_elo_TU0-2082_ini_rho_dep
   GreA_mono + GreB_mono + Mfd_mono + NusA_mono + NusG_mono + Rho_hexa + RpoZ_mono + transcr_ini_TU0-2082_cplx <-> transcr_elo_TU0-2082_cplx

6206. tscr_elo_term_TU0-2082_rho_dep
   804 ATP C10H12N5O13P3 + 901 CTP C9H12N3O14P3 + 981 GTP C10H12N5O14P3 + 3 H2O + transcr_elo_TU0-2082_cplx + 748 UTP C9H11N2O15P3 -> GreA_mono_inact + GreB_mono_inact + Mfd_mono_inact + NusA_mono_inact + NusG_mono_inact + Rho_hexa_inact + RpoZ_mono_inact + TU0-2082_DNA_neu + 3 ADP C10H12N5O10P2 + b1114_mRNA + 3 H+ + hRNAP_inact + 3 Phosphate + 3431 Diphosphate

6207. TU0-2082_DNA_act_bind
   TU0-2082_DNA_neu -> TU0-2082_DNA_act

6208. b1114_mRNA_CONV
   b1114_mRNA -> b1114_mRNA_1

6209. tscr_elo_TU0-2101_ini_rho_dep
   GreA_mono + GreB_mono + Mfd_mono + NusA_mono + NusG_mono + Rho_hexa + RpoZ_mono + transcr_ini_TU0-2101_cplx <-> transcr_elo_TU0-2101_cplx

6210. tscr_elo_term_TU0-2101_rho_dep
   563 ATP C10H12N5O13P3 + 605 CTP C9H12N3O14P3 + 711 GTP C10H12N5O14P3 + 3 H2O + transcr_elo_TU0-2101_cplx + 629 UTP C9H11N2O15P3 -> GreA_mono_inact + GreB_mono_inact + Mfd_mono_inact + NusA_mono_inact + NusG_mono_inact + Rho_hexa_inact + RpoZ_mono_inact + TU0-2101_DNA_neu + TU0-2101_mRNA + 3 ADP C10H12N5O10P2 + 3 H+ + hRNAP_inact + 3 Phosphate + 2505 Diphosphate

6211. TU0-2101_DNA_act_bind
   TU0-2101_DNA_neu -> TU0-2101_DNA_act

6212. TU0-2101_cleavage_cplx
   RNase_III_dim + TU0-2101_mRNA <-> TU0-2101_mRNA_cleav_cplx

6213. TU0-2101_cleavage
   TU0-2101_mRNA_cleav_cplx + 150 H2O -> RNase_III_dim_inact + 33 AMP C10H12N5O7P + b0850_mRNA + b0851_mRNA + b0852_v1_mRNA + b0853_v1_mRNA + 31 CMP C9H12N3O8P + 39 GMP C10H12N5O8P + 150 H+ + 44 UMP C9H11N2O9P

6214. b0850_mRNA_CONV
   b0850_mRNA -> b0850_mRNA_1

6215. tl_ini_b0850_1_rib
   b0850_mRNA_1 + fmet_tRNA_met + H2O + rib_30_ini + rib_50 -> IF1_inact + IF2-GDP + IF3_inact + H+ + Phosphate + rib_ini_b0850_1

6216. tl_ini_b0850_2_rib
   b0850_mRNA_1 + 2 fmet_tRNA_met + 2 H2O + 2 rib_30_ini + 2 rib_50 -> 2 IF1_inact + 2 IF2-GDP + 2 IF3_inact + 2 H+ + 2 Phosphate + rib_ini_b0850_2

6217. tl_ini_b0850_5_rib
   b0850_mRNA_1 + 5 fmet_tRNA_met + 5 H2O + 5 rib_30_ini + 5 rib_50 -> 5 IF1_inact + 5 IF2-GDP + 5 IF3_inact + 5 H+ + 5 Phosphate + rib_ini_b0850_5

6218. b0851_mRNA_CONV
   b0851_mRNA -> b0851_mRNA_1

6219. tl_ini_b0851_14_rib
   b0851_mRNA_1 + 14 fmet_tRNA_met + 14 H2O + 14 rib_30_ini + 14 rib_50 -> 14 IF1_inact + 14 IF2-GDP + 14 IF3_inact + 14 H+ + 14 Phosphate + rib_ini_b0851_14

6220. tl_ini_b0851_1_rib
   b0851_mRNA_1 + fmet_tRNA_met + H2O + rib_30_ini + rib_50 -> IF1_inact + IF2-GDP + IF3_inact + H+ + Phosphate + rib_ini_b0851_1

6221. tl_ini_b0851_7_rib
   b0851_mRNA_1 + 7 fmet_tRNA_met + 7 H2O + 7 rib_30_ini + 7 rib_50 -> 7 IF1_inact + 7 IF2-GDP + 7 IF3_inact + 7 H+ + 7 Phosphate + rib_ini_b0851_7

6222. b0852_v1_mRNA_CONV
   b0852_v1_mRNA -> b0852_mRNA_1

6223. tl_ini_b0852_17_rib
   b0852_mRNA_1 + 17 fmet_tRNA_met + 17 H2O + 17 rib_30_ini + 17 rib_50 -> 17 IF1_inact + 17 IF2-GDP + 17 IF3_inact + 17 H+ + 17 Phosphate + rib_ini_b0852_17

6224. tl_ini_b0852_1_rib
   b0852_mRNA_1 + fmet_tRNA_met + H2O + rib_30_ini + rib_50 -> IF1_inact + IF2-GDP + IF3_inact + H+ + Phosphate + rib_ini_b0852_1

6225. tl_ini_b0852_8_rib
   b0852_mRNA_1 + 8 fmet_tRNA_met + 8 H2O + 8 rib_30_ini + 8 rib_50 -> 8 IF1_inact + 8 IF2-GDP + 8 IF3_inact + 8 H+ + 8 Phosphate + rib_ini_b0852_8

6226. b0853_v1_mRNA_CONV
   b0853_v1_mRNA -> b0853_mRNA_1

6227. tl_ini_b0853_1_rib
   b0853_mRNA_1 + fmet_tRNA_met + H2O + rib_30_ini + rib_50 -> IF1_inact + IF2-GDP + IF3_inact + H+ + Phosphate + rib_ini_b0853_1

6228. tl_ini_b0853_4_rib
   b0853_mRNA_1 + 4 fmet_tRNA_met + 4 H2O + 4 rib_30_ini + 4 rib_50 -> 4 IF1_inact + 4 IF2-GDP + 4 IF3_inact + 4 H+ + 4 Phosphate + rib_ini_b0853_4

6229. tl_ini_b0853_9_rib
   b0853_mRNA_1 + 9 fmet_tRNA_met + 9 H2O + 9 rib_30_ini + 9 rib_50 -> 9 IF1_inact + 9 IF2-GDP + 9 IF3_inact + 9 H+ + 9 Phosphate + rib_ini_b0853_9

6230. tscr_elo_TU0-2121_ini_rho_dep
   GreA_mono + GreB_mono + Mfd_mono + NusA_mono + NusG_mono + Rho_hexa + RpoZ_mono + transcr_ini_TU0-2121_cplx <-> transcr_elo_TU0-2121_cplx

6231. tscr_elo_term_TU0-2121_rho_dep
   317 ATP C10H12N5O13P3 + 346 CTP C9H12N3O14P3 + 424 GTP C10H12N5O14P3 + 3 H2O + transcr_elo_TU0-2121_cplx + 367 UTP C9H11N2O15P3 -> GreA_mono_inact + GreB_mono_inact + Mfd_mono_inact + NusA_mono_inact + NusG_mono_inact + Rho_hexa_inact + RpoZ_mono_inact + TU0-2121_DNA_neu + TU0-2121_mRNA + 3 ADP C10H12N5O10P2 + 3 H+ + hRNAP_inact + 3 Phosphate + 1451 Diphosphate

6232. TU0-2121_DNA_act_bind
   TU0-2121_DNA_neu -> TU0-2121_DNA_act

6233. TU0-2121_cleavage_cplx
   RNase_III_dim + TU0-2121_mRNA <-> TU0-2121_mRNA_cleav_cplx

6234. TU0-2121_cleavage
   TU0-2121_mRNA_cleav_cplx + 88 H2O -> RNase_III_dim_inact + 19 AMP C10H12N5O7P + b0852_mRNA + b0853_mRNA + 17 CMP C9H12N3O8P + 19 GMP C10H12N5O8P + 88 H+ + 32 UMP C9H11N2O9P

6235. b0852_mRNA_CONV
   b0852_mRNA -> b0852_mRNA_1

6236. b0853_mRNA_CONV
   b0853_mRNA -> b0853_mRNA_1

6237. tscr_elo_TU0-3304_ini_rho_dep
   GreA_mono + GreB_mono + Mfd_mono + NusA_mono + NusG_mono + Rho_hexa + RpoZ_mono + transcr_ini_TU0-3304_cplx <-> transcr_elo_TU0-3304_cplx

6238. tscr_elo_term_TU0-3304_rho_dep
   164 ATP C10H12N5O13P3 + 115 CTP C9H12N3O14P3 + 143 GTP C10H12N5O14P3 + 3 H2O + transcr_elo_TU0-3304_cplx + 108 UTP C9H11N2O15P3 -> GreA_mono_inact + GreB_mono_inact + Mfd_mono_inact + NusA_mono_inact + NusG_mono_inact + Rho_hexa_inact + RpoZ_mono_inact + TU0-3304_DNA_neu + 3 ADP C10H12N5O10P2 + b1718_v2_mRNA + 3 H+ + hRNAP_inact + 3 Phosphate + 527 Diphosphate

6239. TU0-3304_DNA_act_bind
   TU0-3304_DNA_neu -> TU0-3304_DNA_act

6240. b1718_v2_mRNA_CONV
   b1718_v2_mRNA -> b1718_mRNA_1

6241. tl_ini_b1718_10_rib
   b1718_mRNA_1 + 10 fmet_tRNA_met + 10 H2O + 10 rib_30_ini + 10 rib_50 -> 10 IF1_inact + 10 IF2-GDP + 10 IF3_inact + 10 H+ + 10 Phosphate + rib_ini_b1718_10

6242. tl_ini_b1718_1_rib
   b1718_mRNA_1 + fmet_tRNA_met + H2O + rib_30_ini + rib_50 -> IF1_inact + IF2-GDP + IF3_inact + H+ + Phosphate + rib_ini_b1718_1

6243. tl_ini_b1718_5_rib
   b1718_mRNA_1 + 5 fmet_tRNA_met + 5 H2O + 5 rib_30_ini + 5 rib_50 -> 5 IF1_inact + 5 IF2-GDP + 5 IF3_inact + 5 H+ + 5 Phosphate + rib_ini_b1718_5

6244. tscr_elo_TU0-3305_ini_rho_dep
   GreA_mono + GreB_mono + Mfd_mono + NusA_mono + NusG_mono + Rho_hexa + RpoZ_mono + transcr_ini_TU0-3305_cplx <-> transcr_elo_TU0-3305_cplx

6245. tscr_elo_term_TU0-3305_rho_dep
   164 ATP C10H12N5O13P3 + 115 CTP C9H12N3O14P3 + 143 GTP C10H12N5O14P3 + 3 H2O + transcr_elo_TU0-3305_cplx + 108 UTP C9H11N2O15P3 -> GreA_mono_inact + GreB_mono_inact + Mfd_mono_inact + NusA_mono_inact + NusG_mono_inact + Rho_hexa_inact + RpoZ_mono_inact + TU0-3305_DNA_neu + 3 ADP C10H12N5O10P2 + b1718_v1_mRNA + 3 H+ + hRNAP_inact + 3 Phosphate + 527 Diphosphate

6246. TU0-3305_DNA_act_bind
   TU0-3305_DNA_neu -> TU0-3305_DNA_act

6247. b1718_v1_mRNA_CONV
   b1718_v1_mRNA -> b1718_mRNA_1

6248. tscr_elo_TU0-3901_ini_rho_dep
   GreA_mono + GreB_mono + Mfd_mono + NusA_mono + NusG_mono + Rho_hexa + RpoZ_mono + transcr_ini_TU0-3901_cplx <-> transcr_elo_TU0-3901_cplx

6249. tscr_elo_term_TU0-3901_rho_dep
   49 ATP C10H12N5O13P3 + 30 CTP C9H12N3O14P3 + 24 GTP C10H12N5O14P3 + 3 H2O + transcr_elo_TU0-3901_cplx + 22 UTP C9H11N2O15P3 -> GreA_mono_inact + GreB_mono_inact + Mfd_mono_inact + NusA_mono_inact + NusG_mono_inact + Rho_hexa_inact + RpoZ_mono_inact + TU0-3901_DNA_neu + 3 ADP C10H12N5O10P2 + b1480_v1_mRNA + 3 H+ + hRNAP_inact + 3 Phosphate + 122 Diphosphate

6250. TU0-3901_DNA_act_bind
   TU0-3901_DNA_neu -> TU0-3901_DNA_act

6251. b1480_v1_mRNA_CONV
   b1480_v1_mRNA -> b1480_mRNA_1

6252. tl_ini_b1480_1_rib
   b1480_mRNA_1 + fmet_tRNA_met + H2O + rib_30_ini + rib_50 -> IF1_inact + IF2-GDP + IF3_inact + H+ + Phosphate + rib_ini_b1480_1

6253. tl_ini_b1480_2_rib
   b1480_mRNA_1 + 2 fmet_tRNA_met + 2 H2O + 2 rib_30_ini + 2 rib_50 -> 2 IF1_inact + 2 IF2-GDP + 2 IF3_inact + 2 H+ + 2 Phosphate + rib_ini_b1480_2

6254. tscr_elo_TU0-4925_ini_rho_dep
   GreA_mono + GreB_mono + Mfd_mono + NusA_mono + NusG_mono + Rho_hexa + RpoZ_mono + transcr_ini_TU0-4925_cplx <-> transcr_elo_TU0-4925_cplx

6255. tscr_elo_term_TU0-4925_rho_dep
   285 ATP C10H12N5O13P3 + 306 CTP C9H12N3O14P3 + 323 GTP C10H12N5O14P3 + 3 H2O + transcr_elo_TU0-4925_cplx + 258 UTP C9H11N2O15P3 -> GreA_mono_inact + GreB_mono_inact + Mfd_mono_inact + NusA_mono_inact + NusG_mono_inact + Rho_hexa_inact + RpoZ_mono_inact + TU0-4925_DNA_neu + 3 ADP C10H12N5O10P2 + b3980_mRNA + 3 H+ + hRNAP_inact + 3 Phosphate + 1169 Diphosphate

6256. TU0-4925_DNA_act_bind
   TU0-4925_DNA_neu -> TU0-4925_DNA_act

6257. b3980_mRNA_CONV
   b3980_mRNA -> b3980_mRNA_1

6258. tscr_elo_TU0-5121_ini_rho_dep
   GreA_mono + GreB_mono + Mfd_mono + NusA_mono + NusG_mono + Rho_hexa + RpoZ_mono + transcr_ini_TU0-5121_cplx <-> transcr_elo_TU0-5121_cplx

6259. tscr_elo_term_TU0-5121_rho_dep
   856 ATP C10H12N5O13P3 + 832 CTP C9H12N3O14P3 + 900 GTP C10H12N5O14P3 + 3 H2O + transcr_elo_TU0-5121_cplx + 769 UTP C9H11N2O15P3 -> GreA_mono_inact + GreB_mono_inact + Mfd_mono_inact + NusA_mono_inact + NusG_mono_inact + Rho_hexa_inact + RpoZ_mono_inact + TU0-5121_DNA_neu + TU0-5121_mRNA + 3 ADP C10H12N5O10P2 + 3 H+ + hRNAP_inact + 3 Phosphate + 3354 Diphosphate

6260. TU0-5121_DNA_act_bind
   TU0-5121_DNA_neu -> TU0-5121_DNA_act

6261. TU0-5121_cleavage_cplx
   RNase_III_dim + TU0-5121_mRNA <-> TU0-5121_mRNA_cleav_cplx

6262. TU0-5121_cleavage
   TU0-5121_mRNA_cleav_cplx + 71 H2O -> RNase_III_dim_inact + 21 AMP C10H12N5O7P + b3339_v1_mRNA + b3340_v1_mRNA + 16 CMP C9H12N3O8P + 18 GMP C10H12N5O8P + 71 H+ + 15 UMP C9H11N2O9P

6263. b3339_v1_mRNA_CONV
   b3339_v1_mRNA -> b3339_mRNA_1

6264. tl_ini_b3339_11_rib
   b3339_mRNA_1 + 11 fmet_tRNA_met + 11 H2O + 11 rib_30_ini + 11 rib_50 -> 11 IF1_inact + 11 IF2-GDP + 11 IF3_inact + 11 H+ + 11 Phosphate + rib_ini_b3339_11

6265. tl_ini_b3339_1_rib
   b3339_mRNA_1 + fmet_tRNA_met + H2O + rib_30_ini + rib_50 -> IF1_inact + IF2-GDP + IF3_inact + H+ + Phosphate + rib_ini_b3339_1

6266. tl_ini_b3339_23_rib
   b3339_mRNA_1 + 23 fmet_tRNA_met + 23 H2O + 23 rib_30_ini + 23 rib_50 -> 23 IF1_inact + 23 IF2-GDP + 23 IF3_inact + 23 H+ + 23 Phosphate + rib_ini_b3339_23

6267. b3340_v1_mRNA_CONV
   b3340_v1_mRNA -> b3340_mRNA_1

6268. tl_ini_b3340_1_rib
   b3340_mRNA_1 + fmet_tRNA_met + H2O + rib_30_ini + rib_50 -> IF1_inact + IF2-GDP + IF3_inact + H+ + Phosphate + rib_ini_b3340_1

6269. tl_ini_b3340_20_rib
   b3340_mRNA_1 + 20 fmet_tRNA_met + 20 H2O + 20 rib_30_ini + 20 rib_50 -> 20 IF1_inact + 20 IF2-GDP + 20 IF3_inact + 20 H+ + 20 Phosphate + rib_ini_b3340_20

6270. tl_ini_b3340_41_rib
   b3340_mRNA_1 + 41 fmet_tRNA_met + 41 H2O + 41 rib_30_ini + 41 rib_50 -> 41 IF1_inact + 41 IF2-GDP + 41 IF3_inact + 41 H+ + 41 Phosphate + rib_ini_b3340_41

6271. tscr_elo_TU0-5182_ini_rho_dep
   GreA_mono + GreB_mono + Mfd_mono + NusA_mono + NusG_mono + Rho_hexa + RpoZ_mono + transcr_ini_TU0-5182_cplx <-> transcr_elo_TU0-5182_cplx

6272. tscr_elo_term_TU0-5182_rho_dep
   845 ATP C10H12N5O13P3 + 910 CTP C9H12N3O14P3 + 1084 GTP C10H12N5O14P3 + 3 H2O + transcr_elo_TU0-5182_cplx + 918 UTP C9H11N2O15P3 -> GreA_mono_inact + GreB_mono_inact + Mfd_mono_inact + NusA_mono_inact + NusG_mono_inact + Rho_hexa_inact + RpoZ_mono_inact + TU0-5182_DNA_neu + TU0-5182_mRNA + 3 ADP C10H12N5O10P2 + 3 H+ + hRNAP_inact + 3 Phosphate + 3754 Diphosphate

6273. TU0-5182_DNA_act_bind
   TU0-5182_DNA_neu -> TU0-5182_DNA_act

6274. TU0-5182_cleavage_cplx
   RNase_III_dim + TU0-5182_mRNA <-> TU0-5182_mRNA_cleav_cplx

6275. TU0-5182_cleavage
   TU0-5182_mRNA_cleav_cplx + 150 H2O -> RNase_III_dim_inact + 41 AMP C10H12N5O7P + b2317_v1_mRNA + b2318_v1_mRNA + b2319_v1_mRNA + b2320_mRNA + 33 CMP C9H12N3O8P + 34 GMP C10H12N5O8P + 150 H+ + 39 UMP C9H11N2O9P

6276. b2317_v1_mRNA_CONV
   b2317_v1_mRNA -> b2317_mRNA_1

6277. tl_ini_b2317_12_rib
   b2317_mRNA_1 + 12 fmet_tRNA_met + 12 H2O + 12 rib_30_ini + 12 rib_50 -> 12 IF1_inact + 12 IF2-GDP + 12 IF3_inact + 12 H+ + 12 Phosphate + rib_ini_b2317_12

6278. tl_ini_b2317_1_rib
   b2317_mRNA_1 + fmet_tRNA_met + H2O + rib_30_ini + rib_50 -> IF1_inact + IF2-GDP + IF3_inact + H+ + Phosphate + rib_ini_b2317_1

6279. tl_ini_b2317_6_rib
   b2317_mRNA_1 + 6 fmet_tRNA_met + 6 H2O + 6 rib_30_ini + 6 rib_50 -> 6 IF1_inact + 6 IF2-GDP + 6 IF3_inact + 6 H+ + 6 Phosphate + rib_ini_b2317_6

6280. b2318_v1_mRNA_CONV
   b2318_v1_mRNA -> b2318_mRNA_1

6281. tl_ini_b2318_15_rib
   b2318_mRNA_1 + 15 fmet_tRNA_met + 15 H2O + 15 rib_30_ini + 15 rib_50 -> 15 IF1_inact + 15 IF2-GDP + 15 IF3_inact + 15 H+ + 15 Phosphate + rib_ini_b2318_15

6282. tl_ini_b2318_1_rib
   b2318_mRNA_1 + fmet_tRNA_met + H2O + rib_30_ini + rib_50 -> IF1_inact + IF2-GDP + IF3_inact + H+ + Phosphate + rib_ini_b2318_1

6283. tl_ini_b2318_7_rib
   b2318_mRNA_1 + 7 fmet_tRNA_met + 7 H2O + 7 rib_30_ini + 7 rib_50 -> 7 IF1_inact + 7 IF2-GDP + 7 IF3_inact + 7 H+ + 7 Phosphate + rib_ini_b2318_7

6284. b2319_v1_mRNA_CONV
   b2319_v1_mRNA -> b2319_mRNA_1

6285. tl_ini_b2319_19_rib
   b2319_mRNA_1 + 19 fmet_tRNA_met + 19 H2O + 19 rib_30_ini + 19 rib_50 -> 19 IF1_inact + 19 IF2-GDP + 19 IF3_inact + 19 H+ + 19 Phosphate + rib_ini_b2319_19

6286. tl_ini_b2319_1_rib
   b2319_mRNA_1 + fmet_tRNA_met + H2O + rib_30_ini + rib_50 -> IF1_inact + IF2-GDP + IF3_inact + H+ + Phosphate + rib_ini_b2319_1

6287. tl_ini_b2319_9_rib
   b2319_mRNA_1 + 9 fmet_tRNA_met + 9 H2O + 9 rib_30_ini + 9 rib_50 -> 9 IF1_inact + 9 IF2-GDP + 9 IF3_inact + 9 H+ + 9 Phosphate + rib_ini_b2319_9

6288. b2320_mRNA_CONV
   b2320_mRNA -> b2320_mRNA_1

6289. tl_ini_b2320_11_rib
   b2320_mRNA_1 + 11 fmet_tRNA_met + 11 H2O + 11 rib_30_ini + 11 rib_50 -> 11 IF1_inact + 11 IF2-GDP + 11 IF3_inact + 11 H+ + 11 Phosphate + rib_ini_b2320_11

6290. tl_ini_b2320_1_rib
   b2320_mRNA_1 + fmet_tRNA_met + H2O + rib_30_ini + rib_50 -> IF1_inact + IF2-GDP + IF3_inact + H+ + Phosphate + rib_ini_b2320_1

6291. tl_ini_b2320_22_rib
   b2320_mRNA_1 + 22 fmet_tRNA_met + 22 H2O + 22 rib_30_ini + 22 rib_50 -> 22 IF1_inact + 22 IF2-GDP + 22 IF3_inact + 22 H+ + 22 Phosphate + rib_ini_b2320_22

6292. tscr_elo_TU0-5183_ini_rho_dep
   GreA_mono + GreB_mono + Mfd_mono + NusA_mono + NusG_mono + Rho_hexa + RpoZ_mono + transcr_ini_TU0-5183_cplx <-> transcr_elo_TU0-5183_cplx

6293. tscr_elo_term_TU0-5183_rho_dep
   582 ATP C10H12N5O13P3 + 625 CTP C9H12N3O14P3 + 734 GTP C10H12N5O14P3 + 3 H2O + transcr_elo_TU0-5183_cplx + 614 UTP C9H11N2O15P3 -> GreA_mono_inact + GreB_mono_inact + Mfd_mono_inact + NusA_mono_inact + NusG_mono_inact + Rho_hexa_inact + RpoZ_mono_inact + TU0-5183_DNA_neu + TU0-5183_mRNA + 3 ADP C10H12N5O10P2 + 3 H+ + hRNAP_inact + 3 Phosphate + 2552 Diphosphate

6294. TU0-5183_DNA_act_bind
   TU0-5183_DNA_neu -> TU0-5183_DNA_act

6295. TU0-5183_cleavage_cplx
   RNase_III_dim + TU0-5183_mRNA <-> TU0-5183_mRNA_cleav_cplx

6296. TU0-5183_cleavage
   TU0-5183_mRNA_cleav_cplx + 84 H2O -> RNase_III_dim_inact + 29 AMP C10H12N5O7P + b2317_mRNA + b2318_mRNA + b2319_mRNA + 16 CMP C9H12N3O8P + 21 GMP C10H12N5O8P + 84 H+ + 16 UMP C9H11N2O9P

6297. b2317_mRNA_CONV
   b2317_mRNA -> b2317_mRNA_1

6298. b2318_mRNA_CONV
   b2318_mRNA -> b2318_mRNA_1

6299. b2319_mRNA_CONV
   b2319_mRNA -> b2319_mRNA_1

6300. tscr_elo_TU0-5186_ini_rho_dep
   GreA_mono + GreB_mono + Mfd_mono + NusA_mono + NusG_mono + Rho_hexa + RpoZ_mono + transcr_ini_TU0-5186_cplx <-> transcr_elo_TU0-5186_cplx

6301. tscr_elo_term_TU0-5186_rho_dep
   475 ATP C10H12N5O13P3 + 538 CTP C9H12N3O14P3 + 561 GTP C10H12N5O14P3 + 3 H2O + transcr_elo_TU0-5186_cplx + 464 UTP C9H11N2O15P3 -> GreA_mono_inact + GreB_mono_inact + Mfd_mono_inact + NusA_mono_inact + NusG_mono_inact + Rho_hexa_inact + RpoZ_mono_inact + TU0-5186_DNA_neu + TU0-5186_mRNA + 3 ADP C10H12N5O10P2 + 3 H+ + hRNAP_inact + 3 Phosphate + 2035 Diphosphate

6302. TU0-5186_DNA_act_bind
   TU0-5186_DNA_neu -> TU0-5186_DNA_act

6303. TU0-5186_cleavage_cplx
   RNase_III_dim + TU0-5186_mRNA <-> TU0-5186_mRNA_cleav_cplx

6304. TU0-5186_cleavage
   TU0-5186_mRNA_cleav_cplx + 10 H2O -> RNase_III_dim_inact + 4 AMP C10H12N5O7P + b0049_v3_mRNA + b0050_v3_mRNA + b0051_v3_mRNA + CMP C9H12N3O8P + 2 GMP C10H12N5O8P + 10 H+ + UMP C9H11N2O9P

6305. b0049_v3_mRNA_CONV
   b0049_v3_mRNA -> b0049_mRNA_1

6306. b0050_v3_mRNA_CONV
   b0050_v3_mRNA -> b0050_mRNA_1

6307. b0051_v3_mRNA_CONV
   b0051_v3_mRNA -> b0051_mRNA_1

6308. tscr_elo_TU0-5201_ini_rho_dep
   GreA_mono + GreB_mono + Mfd_mono + NusA_mono + NusG_mono + Rho_hexa + RpoZ_mono + transcr_ini_TU0-5201_cplx <-> transcr_elo_TU0-5201_cplx

6309. tscr_elo_term_TU0-5201_rho_dep
   677 ATP C10H12N5O13P3 + 814 CTP C9H12N3O14P3 + 842 GTP C10H12N5O14P3 + 3 H2O + transcr_elo_TU0-5201_cplx + 691 UTP C9H11N2O15P3 -> GreA_mono_inact + GreB_mono_inact + Mfd_mono_inact + NusA_mono_inact + NusG_mono_inact + Rho_hexa_inact + RpoZ_mono_inact + TU0-5201_DNA_neu + TU0-5201_mRNA + 3 ADP C10H12N5O10P2 + 3 H+ + hRNAP_inact + 3 Phosphate + 3021 Diphosphate

6310. TU0-5201_DNA_act_bind
   TU0-5201_DNA_neu -> TU0-5201_DNA_act

6311. TU0-5201_cleavage_cplx
   RNase_III_dim + TU0-5201_mRNA <-> TU0-5201_mRNA_cleav_cplx

6312. TU0-5201_cleavage
   TU0-5201_mRNA_cleav_cplx + 11 H2O -> RNase_III_dim_inact + 4 AMP C10H12N5O7P + b0049_v2_mRNA + b0050_v2_mRNA + b0051_v2_mRNA + b0052_v2_mRNA + CMP C9H12N3O8P + 2 GMP C10H12N5O8P + 11 H+ + UMP C9H11N2O9P

6313. b0049_v2_mRNA_CONV
   b0049_v2_mRNA -> b0049_mRNA_1

6314. b0050_v2_mRNA_CONV
   b0050_v2_mRNA -> b0050_mRNA_1

6315. b0051_v2_mRNA_CONV
   b0051_v2_mRNA -> b0051_mRNA_1

6316. b0052_v2_mRNA_CONV
   b0052_v2_mRNA -> b0052_mRNA_1

6317. tscr_elo_TU0-5221_ini_rho_dep
   GreA_mono + GreB_mono + Mfd_mono + NusA_mono + NusG_mono + Rho_hexa + RpoZ_mono + transcr_ini_TU0-5221_cplx <-> transcr_elo_TU0-5221_cplx

6318. tscr_elo_term_TU0-5221_rho_dep
   396 ATP C10H12N5O13P3 + 493 CTP C9H12N3O14P3 + 494 GTP C10H12N5O14P3 + 3 H2O + transcr_elo_TU0-5221_cplx + 412 UTP C9H11N2O15P3 -> GreA_mono_inact + GreB_mono_inact + Mfd_mono_inact + NusA_mono_inact + NusG_mono_inact + Rho_hexa_inact + RpoZ_mono_inact + TU0-5221_DNA_neu + TU0-5221_mRNA + 3 ADP C10H12N5O10P2 + 3 H+ + hRNAP_inact + 3 Phosphate + 1792 Diphosphate

6319. TU0-5221_DNA_act_bind
   TU0-5221_DNA_neu -> TU0-5221_DNA_act

6320. TU0-5221_cleavage_cplx
   RNase_III_dim + TU0-5221_mRNA <-> TU0-5221_mRNA_cleav_cplx

6321. TU0-5221_cleavage
   TU0-5221_mRNA_cleav_cplx + H2O -> RNase_III_dim_inact + b0051_v1_mRNA + b0052_v1_mRNA + H+

6322. b0051_v1_mRNA_CONV
   b0051_v1_mRNA -> b0051_mRNA_1

6323. b0052_v1_mRNA_CONV
   b0052_v1_mRNA -> b0052_mRNA_1

6324. tscr_elo_TU0-5522_ini_rho_dep
   GreA_mono + GreB_mono + Mfd_mono + NusA_mono + NusG_mono + Rho_hexa + RpoZ_mono + transcr_ini_TU0-5522_cplx <-> transcr_elo_TU0-5522_cplx

6325. tscr_elo_term_TU0-5522_rho_dep
   548 ATP C10H12N5O13P3 + 504 CTP C9H12N3O14P3 + 605 GTP C10H12N5O14P3 + 3 H2O + transcr_elo_TU0-5522_cplx + 547 UTP C9H11N2O15P3 -> GreA_mono_inact + GreB_mono_inact + Mfd_mono_inact + NusA_mono_inact + NusG_mono_inact + Rho_hexa_inact + RpoZ_mono_inact + TU0-5522_DNA_neu + TU0-5522_mRNA + 3 ADP C10H12N5O10P2 + 3 H+ + hRNAP_inact + 3 Phosphate + 2201 Diphosphate

6326. TU0-5522_DNA_act_bind
   TU0-5522_DNA_neu -> TU0-5522_DNA_act

6327. TU0-5522_cleavage_cplx
   RNase_III_dim + TU0-5522_mRNA <-> TU0-5522_mRNA_cleav_cplx

6328. TU0-5522_cleavage
   TU0-5522_mRNA_cleav_cplx + 336 H2O -> RNase_III_dim_inact + 75 AMP C10H12N5O7P + b3635_v3_mRNA + b3636_v3_mRNA + b3637_v3_mRNA + b3638_v1_mRNA + 81 CMP C9H12N3O8P + 82 GMP C10H12N5O8P + 336 H+ + 95 UMP C9H11N2O9P

6329. b3635_v3_mRNA_CONV
   b3635_v3_mRNA -> b3635_mRNA_1

6330. tl_ini_b3635_15_rib
   b3635_mRNA_1 + 15 fmet_tRNA_met + 15 H2O + 15 rib_30_ini + 15 rib_50 -> 15 IF1_inact + 15 IF2-GDP + 15 IF3_inact + 15 H+ + 15 Phosphate + rib_ini_b3635_15

6331. tl_ini_b3635_1_rib
   b3635_mRNA_1 + fmet_tRNA_met + H2O + rib_30_ini + rib_50 -> IF1_inact + IF2-GDP + IF3_inact + H+ + Phosphate + rib_ini_b3635_1

6332. tl_ini_b3635_7_rib
   b3635_mRNA_1 + 7 fmet_tRNA_met + 7 H2O + 7 rib_30_ini + 7 rib_50 -> 7 IF1_inact + 7 IF2-GDP + 7 IF3_inact + 7 H+ + 7 Phosphate + rib_ini_b3635_7

6333. b3636_v3_mRNA_CONV
   b3636_v3_mRNA -> b3636_mRNA_1

6334. tl_ini_b3636_1_rib
   b3636_mRNA_1 + fmet_tRNA_met + H2O + rib_30_ini + rib_50 -> IF1_inact + IF2-GDP + IF3_inact + H+ + Phosphate + rib_ini_b3636_1

6335. tl_ini_b3636_3_rib
   b3636_mRNA_1 + 3 fmet_tRNA_met + 3 H2O + 3 rib_30_ini + 3 rib_50 -> 3 IF1_inact + 3 IF2-GDP + 3 IF3_inact + 3 H+ + 3 Phosphate + rib_ini_b3636_3

6336. b3637_v3_mRNA_CONV
   b3637_v3_mRNA -> b3637_mRNA_1

6337. tl_ini_b3637_1_rib
   b3637_mRNA_1 + fmet_tRNA_met + H2O + rib_30_ini + rib_50 -> IF1_inact + IF2-GDP + IF3_inact + H+ + Phosphate + rib_ini_b3637_1

6338. tl_ini_b3637_2_rib
   b3637_mRNA_1 + 2 fmet_tRNA_met + 2 H2O + 2 rib_30_ini + 2 rib_50 -> 2 IF1_inact + 2 IF2-GDP + 2 IF3_inact + 2 H+ + 2 Phosphate + rib_ini_b3637_2

6339. tl_ini_b3637_4_rib
   b3637_mRNA_1 + 4 fmet_tRNA_met + 4 H2O + 4 rib_30_ini + 4 rib_50 -> 4 IF1_inact + 4 IF2-GDP + 4 IF3_inact + 4 H+ + 4 Phosphate + rib_ini_b3637_4

6340. b3638_v1_mRNA_CONV
   b3638_v1_mRNA -> b3638_mRNA_1

6341. tl_ini_b3638_13_rib
   b3638_mRNA_1 + 13 fmet_tRNA_met + 13 H2O + 13 rib_30_ini + 13 rib_50 -> 13 IF1_inact + 13 IF2-GDP + 13 IF3_inact + 13 H+ + 13 Phosphate + rib_ini_b3638_13

6342. tl_ini_b3638_1_rib
   b3638_mRNA_1 + fmet_tRNA_met + H2O + rib_30_ini + rib_50 -> IF1_inact + IF2-GDP + IF3_inact + H+ + Phosphate + rib_ini_b3638_1

6343. tl_ini_b3638_6_rib
   b3638_mRNA_1 + 6 fmet_tRNA_met + 6 H2O + 6 rib_30_ini + 6 rib_50 -> 6 IF1_inact + 6 IF2-GDP + 6 IF3_inact + 6 H+ + 6 Phosphate + rib_ini_b3638_6

6344. tscr_elo_TU0-5543_ini_rho_dep
   GreA_mono + GreB_mono + Mfd_mono + NusA_mono + NusG_mono + Rho_hexa + RpoZ_mono + transcr_ini_TU0-5543_cplx <-> transcr_elo_TU0-5543_cplx

6345. tscr_elo_term_TU0-5543_rho_dep
   332 ATP C10H12N5O13P3 + 304 CTP C9H12N3O14P3 + 367 GTP C10H12N5O14P3 + 3 H2O + transcr_elo_TU0-5543_cplx + 316 UTP C9H11N2O15P3 -> GreA_mono_inact + GreB_mono_inact + Mfd_mono_inact + NusA_mono_inact + NusG_mono_inact + Rho_hexa_inact + RpoZ_mono_inact + TU0-5543_DNA_neu + TU0-5543_mRNA + 3 ADP C10H12N5O10P2 + 3 H+ + hRNAP_inact + 3 Phosphate + 1316 Diphosphate

6346. TU0-5543_DNA_act_bind
   TU0-5543_DNA_neu -> TU0-5543_DNA_act

6347. TU0-5543_cleavage_cplx
   RNase_III_dim + TU0-5543_mRNA <-> TU0-5543_mRNA_cleav_cplx

6348. TU0-5543_cleavage
   TU0-5543_mRNA_cleav_cplx + 119 H2O -> RNase_III_dim_inact + 26 AMP C10H12N5O7P + b3635_v1_mRNA + b3636_v2_mRNA + b3637_v2_mRNA + 27 CMP C9H12N3O8P + 24 GMP C10H12N5O8P + 119 H+ + 40 UMP C9H11N2O9P

6349. b3635_v1_mRNA_CONV
   b3635_v1_mRNA -> b3635_mRNA_1

6350. b3636_v2_mRNA_CONV
   b3636_v2_mRNA -> b3636_mRNA_1

6351. b3637_v2_mRNA_CONV
   b3637_v2_mRNA -> b3637_mRNA_1

6352. tscr_elo_TU0-5601_ini
   GreA_mono + GreB_mono + Mfd_mono + NusA_mono + NusG_mono + RpoZ_mono + transcr_ini_TU0-5601_cplx <-> transcr_elo_TU0-5601_cplx

6353. tscr_elo_term_TU0-5601
   341 ATP C10H12N5O13P3 + 295 CTP C9H12N3O14P3 + 333 GTP C10H12N5O14P3 + transcr_elo_TU0-5601_cplx + 325 UTP C9H11N2O15P3 -> GreA_mono_inact + GreB_mono_inact + Mfd_mono_inact + NusA_mono_inact + NusG_mono_inact + RpoZ_mono_inact + TU0-5601_DNA_neu + TU0-5601_mRNA + hRNAP_inact + 1294 Diphosphate

6354. TU0-5601_DNA_act_bind
   TU0-5601_DNA_neu -> TU0-5601_DNA_act

6355. TU0-5601_cleavage_cplx
   RNase_III_dim + TU0-5601_mRNA <-> TU0-5601_mRNA_cleav_cplx

6356. TU0-5601_cleavage
   TU0-5601_mRNA_cleav_cplx + 238 H2O -> RNase_III_dim_inact + 58 AMP C10H12N5O7P + b3636_v1_mRNA + b3637_v1_mRNA + b3638_mRNA + 56 CMP C9H12N3O8P + 62 GMP C10H12N5O8P + 238 H+ + 60 UMP C9H11N2O9P

6357. b3636_v1_mRNA_CONV
   b3636_v1_mRNA -> b3636_mRNA_1

6358. b3637_v1_mRNA_CONV
   b3637_v1_mRNA -> b3637_mRNA_1

6359. b3638_mRNA_CONV
   b3638_mRNA -> b3638_mRNA_1

6360. tscr_elo_TU0-6405_ini
   GreA_mono + GreB_mono + Mfd_mono + NusA_mono + NusG_mono + RpoZ_mono + transcr_ini_TU0-6405_cplx <-> transcr_elo_TU0-6405_cplx

6361. tscr_elo_term_TU0-6405
   699 ATP C10H12N5O13P3 + 758 CTP C9H12N3O14P3 + 797 GTP C10H12N5O14P3 + transcr_elo_TU0-6405_cplx + 586 UTP C9H11N2O15P3 -> GreA_mono_inact + GreB_mono_inact + Mfd_mono_inact + NusA_mono_inact + NusG_mono_inact + RpoZ_mono_inact + TU0-6405_DNA_neu + b4258_v1_mRNA + hRNAP_inact + 2840 Diphosphate

6362. TU0-6405_DNA_act_bind
   TU0-6405_DNA_neu -> TU0-6405_DNA_act

6363. b4258_v1_mRNA_CONV
   b4258_v1_mRNA -> b4258_mRNA_1

6364. tscr_elo_TU0-6409_ini_rho_dep
   GreA_mono + GreB_mono + Mfd_mono + NusA_mono + NusG_mono + Rho_hexa + RpoZ_mono + transcr_ini_TU0-6409_cplx <-> transcr_elo_TU0-6409_cplx

6365. tscr_elo_term_TU0-6409_rho_dep
   343 ATP C10H12N5O13P3 + 351 CTP C9H12N3O14P3 + 389 GTP C10H12N5O14P3 + 3 H2O + transcr_elo_TU0-6409_cplx + 320 UTP C9H11N2O15P3 -> GreA_mono_inact + GreB_mono_inact + Mfd_mono_inact + NusA_mono_inact + NusG_mono_inact + Rho_hexa_inact + RpoZ_mono_inact + TU0-6409_DNA_neu + 3 ADP C10H12N5O10P2 + b2400_v2_mRNA + 3 H+ + hRNAP_inact + 3 Phosphate + 1400 Diphosphate

6366. TU0-6409_DNA_act_bind
   TU0-6409_DNA_neu -> TU0-6409_DNA_act

6367. b2400_v2_mRNA_CONV
   b2400_v2_mRNA -> b2400_mRNA_1

6368. tl_ini_b2400_13_rib
   b2400_mRNA_1 + 13 fmet_tRNA_met + 13 H2O + 13 rib_30_ini + 13 rib_50 -> 13 IF1_inact + 13 IF2-GDP + 13 IF3_inact + 13 H+ + 13 Phosphate + rib_ini_b2400_13

6369. tl_ini_b2400_1_rib
   b2400_mRNA_1 + fmet_tRNA_met + H2O + rib_30_ini + rib_50 -> IF1_inact + IF2-GDP + IF3_inact + H+ + Phosphate + rib_ini_b2400_1

6370. tl_ini_b2400_27_rib
   b2400_mRNA_1 + 27 fmet_tRNA_met + 27 H2O + 27 rib_30_ini + 27 rib_50 -> 27 IF1_inact + 27 IF2-GDP + 27 IF3_inact + 27 H+ + 27 Phosphate + rib_ini_b2400_27

6371. tscr_elo_TU0-6423_ini_rho_dep
   GreA_mono + GreB_mono + Mfd_mono + NusA_mono + NusG_mono + Rho_hexa + RpoZ_mono + transcr_ini_TU0-6423_cplx <-> transcr_elo_TU0-6423_cplx

6372. tscr_elo_term_TU0-6423_rho_dep
   158 ATP C10H12N5O13P3 + 107 CTP C9H12N3O14P3 + 122 GTP C10H12N5O14P3 + 3 H2O + transcr_elo_TU0-6423_cplx + 140 UTP C9H11N2O15P3 -> GreA_mono_inact + GreB_mono_inact + Mfd_mono_inact + NusA_mono_inact + NusG_mono_inact + Rho_hexa_inact + RpoZ_mono_inact + TU0-6423_DNA_neu + 3 ADP C10H12N5O10P2 + b1427_mRNA + 3 H+ + hRNAP_inact + 3 Phosphate + 524 Diphosphate

6373. TU0-6423_DNA_act_bind
   TU0-6423_DNA_neu -> TU0-6423_DNA_act

6374. b1427_mRNA_CONV
   b1427_mRNA -> b1427_mRNA_1

6375. tl_ini_b1427_10_rib
   b1427_mRNA_1 + 10 fmet_tRNA_met + 10 H2O + 10 rib_30_ini + 10 rib_50 -> 10 IF1_inact + 10 IF2-GDP + 10 IF3_inact + 10 H+ + 10 Phosphate + rib_ini_b1427_10

6376. tl_ini_b1427_1_rib
   b1427_mRNA_1 + fmet_tRNA_met + H2O + rib_30_ini + rib_50 -> IF1_inact + IF2-GDP + IF3_inact + H+ + Phosphate + rib_ini_b1427_1

6377. tl_ini_b1427_5_rib
   b1427_mRNA_1 + 5 fmet_tRNA_met + 5 H2O + 5 rib_30_ini + 5 rib_50 -> 5 IF1_inact + 5 IF2-GDP + 5 IF3_inact + 5 H+ + 5 Phosphate + rib_ini_b1427_5

6378. tscr_elo_TU0-6441_ini_rho_dep
   GreA_mono + GreB_mono + Mfd_mono + NusA_mono + NusG_mono + Rho_hexa + RpoZ_mono + transcr_ini_TU0-6441_cplx <-> transcr_elo_TU0-6441_cplx

6379. tscr_elo_term_TU0-6441_rho_dep
   624 ATP C10H12N5O13P3 + 633 CTP C9H12N3O14P3 + 769 GTP C10H12N5O14P3 + 3 H2O + transcr_elo_TU0-6441_cplx + 592 UTP C9H11N2O15P3 -> GreA_mono_inact + GreB_mono_inact + Mfd_mono_inact + NusA_mono_inact + NusG_mono_inact + Rho_hexa_inact + RpoZ_mono_inact + TU0-6441_DNA_neu + 3 ADP C10H12N5O10P2 + b2697_mRNA + 3 H+ + hRNAP_inact + 3 Phosphate + 2615 Diphosphate

6380. TU0-6441_DNA_act_bind
   TU0-6441_DNA_neu -> TU0-6441_DNA_act

6381. b2697_mRNA_CONV
   b2697_mRNA -> b2697_mRNA_1

6382. tscr_elo_TU0-6504_ini
   GreA_mono + GreB_mono + Mfd_mono + NusA_mono + NusG_mono + RpoZ_mono + transcr_ini_TU0-6504_cplx <-> transcr_elo_TU0-6504_cplx

6383. tscr_elo_term_TU0-6504
   409 ATP C10H12N5O13P3 + 422 CTP C9H12N3O14P3 + 444 GTP C10H12N5O14P3 + transcr_elo_TU0-6504_cplx + 374 UTP C9H11N2O15P3 -> GreA_mono_inact + GreB_mono_inact + Mfd_mono_inact + NusA_mono_inact + NusG_mono_inact + RpoZ_mono_inact + TU0-6504_DNA_neu + b0680_mRNA + hRNAP_inact + 1649 Diphosphate

6384. TU0-6504_DNA_act_bind
   TU0-6504_DNA_neu -> TU0-6504_DNA_act

6385. b0680_mRNA_CONV
   b0680_mRNA -> b0680_mRNA_1

6386. tscr_elo_TU0-6512_ini
   GreA_mono + GreB_mono + Mfd_mono + NusA_mono + NusG_mono + RpoZ_mono + transcr_ini_TU0-6512_cplx <-> transcr_elo_TU0-6512_cplx

6387. tscr_elo_term_TU0-6512
   2786 ATP C10H12N5O13P3 + 2795 CTP C9H12N3O14P3 + 3027 GTP C10H12N5O14P3 + transcr_elo_TU0-6512_cplx + 2503 UTP C9H11N2O15P3 -> GreA_mono_inact + GreB_mono_inact + Mfd_mono_inact + NusA_mono_inact + NusG_mono_inact + RpoZ_mono_inact + TU0-6512_DNA_neu + TU0-6512_mRNA + hRNAP_inact + 11111 Diphosphate

6388. TU0-6512_DNA_act_bind
   TU0-6512_DNA_neu -> TU0-6512_DNA_act

6389. TU0-6512_cleavage_cplx
   RNase_III_dim + TU0-6512_mRNA <-> TU0-6512_mRNA_cleav_cplx

6390. TU0-6512_cleavage
   TU0-6512_mRNA_cleav_cplx + 881 H2O -> RNase_III_dim_inact + 221 AMP C10H12N5O7P + b3983_mRNA + b3984_mRNA + b3985_v1_mRNA + b3986_v2_mRNA + b3987_v2_mRNA + b3988_v2_mRNA + 201 CMP C9H12N3O8P + 215 GMP C10H12N5O8P + 881 H+ + 239 UMP C9H11N2O9P

6391. b3983_mRNA_CONV
   b3983_mRNA -> b3983_mRNA_1

6392. tl_ini_b3983_1_rib
   b3983_mRNA_1 + fmet_tRNA_met + H2O + rib_30_ini + rib_50 -> IF1_inact + IF2-GDP + IF3_inact + H+ + Phosphate + rib_ini_b3983_1

6393. tl_ini_b3983_4_rib
   b3983_mRNA_1 + 4 fmet_tRNA_met + 4 H2O + 4 rib_30_ini + 4 rib_50 -> 4 IF1_inact + 4 IF2-GDP + 4 IF3_inact + 4 H+ + 4 Phosphate + rib_ini_b3983_4

6394. tl_ini_b3983_8_rib
   b3983_mRNA_1 + 8 fmet_tRNA_met + 8 H2O + 8 rib_30_ini + 8 rib_50 -> 8 IF1_inact + 8 IF2-GDP + 8 IF3_inact + 8 H+ + 8 Phosphate + rib_ini_b3983_8

6395. b3984_mRNA_CONV
   b3984_mRNA -> b3984_mRNA_1

6396. tl_ini_b3984_13_rib
   b3984_mRNA_1 + 13 fmet_tRNA_met + 13 H2O + 13 rib_30_ini + 13 rib_50 -> 13 IF1_inact + 13 IF2-GDP + 13 IF3_inact + 13 H+ + 13 Phosphate + rib_ini_b3984_13

6397. tl_ini_b3984_1_rib
   b3984_mRNA_1 + fmet_tRNA_met + H2O + rib_30_ini + rib_50 -> IF1_inact + IF2-GDP + IF3_inact + H+ + Phosphate + rib_ini_b3984_1

6398. tl_ini_b3984_6_rib
   b3984_mRNA_1 + 6 fmet_tRNA_met + 6 H2O + 6 rib_30_ini + 6 rib_50 -> 6 IF1_inact + 6 IF2-GDP + 6 IF3_inact + 6 H+ + 6 Phosphate + rib_ini_b3984_6

6399. b3985_v1_mRNA_CONV
   b3985_v1_mRNA -> b3985_mRNA_1

6400. tl_ini_b3985_1_rib
   b3985_mRNA_1 + fmet_tRNA_met + H2O + rib_30_ini + rib_50 -> IF1_inact + IF2-GDP + IF3_inact + H+ + Phosphate + rib_ini_b3985_1

6401. tl_ini_b3985_4_rib
   b3985_mRNA_1 + 4 fmet_tRNA_met + 4 H2O + 4 rib_30_ini + 4 rib_50 -> 4 IF1_inact + 4 IF2-GDP + 4 IF3_inact + 4 H+ + 4 Phosphate + rib_ini_b3985_4

6402. tl_ini_b3985_9_rib
   b3985_mRNA_1 + 9 fmet_tRNA_met + 9 H2O + 9 rib_30_ini + 9 rib_50 -> 9 IF1_inact + 9 IF2-GDP + 9 IF3_inact + 9 H+ + 9 Phosphate + rib_ini_b3985_9

6403. b3986_v2_mRNA_CONV
   b3986_v2_mRNA -> b3986_mRNA_1

6404. tl_ini_b3986_1_rib
   b3986_mRNA_1 + fmet_tRNA_met + H2O + rib_30_ini + rib_50 -> IF1_inact + IF2-GDP + IF3_inact + H+ + Phosphate + rib_ini_b3986_1

6405. tl_ini_b3986_3_rib
   b3986_mRNA_1 + 3 fmet_tRNA_met + 3 H2O + 3 rib_30_ini + 3 rib_50 -> 3 IF1_inact + 3 IF2-GDP + 3 IF3_inact + 3 H+ + 3 Phosphate + rib_ini_b3986_3

6406. tl_ini_b3986_7_rib
   b3986_mRNA_1 + 7 fmet_tRNA_met + 7 H2O + 7 rib_30_ini + 7 rib_50 -> 7 IF1_inact + 7 IF2-GDP + 7 IF3_inact + 7 H+ + 7 Phosphate + rib_ini_b3986_7

6407. b3987_v2_mRNA_CONV
   b3987_v2_mRNA -> b3987_mRNA_1

6408. tl_ini_b3987_1_rib
   b3987_mRNA_1 + fmet_tRNA_met + H2O + rib_30_ini + rib_50 -> IF1_inact + IF2-GDP + IF3_inact + H+ + Phosphate + rib_ini_b3987_1

6409. tl_ini_b3987_39_rib
   b3987_mRNA_1 + 39 fmet_tRNA_met + 39 H2O + 39 rib_30_ini + 39 rib_50 -> 39 IF1_inact + 39 IF2-GDP + 39 IF3_inact + 39 H+ + 39 Phosphate + rib_ini_b3987_39

6410. tl_ini_b3987_78_rib
   b3987_mRNA_1 + 78 fmet_tRNA_met + 78 H2O + 78 rib_30_ini + 78 rib_50 -> 78 IF1_inact + 78 IF2-GDP + 78 IF3_inact + 78 H+ + 78 Phosphate + rib_ini_b3987_78

6411. b3988_v2_mRNA_CONV
   b3988_v2_mRNA -> b3988_mRNA_1

6412. tl_ini_b3988_1_rib
   b3988_mRNA_1 + fmet_tRNA_met + H2O + rib_30_ini + rib_50 -> IF1_inact + IF2-GDP + IF3_inact + H+ + Phosphate + rib_ini_b3988_1

6413. tl_ini_b3988_41_rib
   b3988_mRNA_1 + 41 fmet_tRNA_met + 41 H2O + 41 rib_30_ini + 41 rib_50 -> 41 IF1_inact + 41 IF2-GDP + 41 IF3_inact + 41 H+ + 41 Phosphate + rib_ini_b3988_41

6414. tl_ini_b3988_82_rib
   b3988_mRNA_1 + 82 fmet_tRNA_met + 82 H2O + 82 rib_30_ini + 82 rib_50 -> 82 IF1_inact + 82 IF2-GDP + 82 IF3_inact + 82 H+ + 82 Phosphate + rib_ini_b3988_82

6415. tscr_elo_TU0-6550_ini_rho_dep
   GreA_mono + GreB_mono + Mfd_mono + NusA_mono + NusG_mono + Rho_hexa + RpoZ_mono + transcr_ini_TU0-6550_cplx <-> transcr_elo_TU0-6550_cplx

6416. tscr_elo_term_TU0-6550_rho_dep
   343 ATP C10H12N5O13P3 + 351 CTP C9H12N3O14P3 + 389 GTP C10H12N5O14P3 + 3 H2O + transcr_elo_TU0-6550_cplx + 320 UTP C9H11N2O15P3 -> GreA_mono_inact + GreB_mono_inact + Mfd_mono_inact + NusA_mono_inact + NusG_mono_inact + Rho_hexa_inact + RpoZ_mono_inact + TU0-6550_DNA_neu + 3 ADP C10H12N5O10P2 + b2400_v1_mRNA + 3 H+ + hRNAP_inact + 3 Phosphate + 1400 Diphosphate

6417. TU0-6550_DNA_act_bind
   TU0-6550_DNA_neu -> TU0-6550_DNA_act

6418. b2400_v1_mRNA_CONV
   b2400_v1_mRNA -> b2400_mRNA_1

6419. tscr_elo_TU0-6551_ini_rho_dep
   GreA_mono + GreB_mono + Mfd_mono + NusA_mono + NusG_mono + Rho_hexa + RpoZ_mono + transcr_ini_TU0-6551_cplx <-> transcr_elo_TU0-6551_cplx